A KEGG organism pathway
Organism: Pseudoalteromonas sp. KAN5 (Prokaryotes > Bacteria > other Gammaproteobacteria > Pseudoalteromonas)
The steps and any description are KEGG's general ones. This genome's genes are matched to them by orthology.
Only part of this genome's gene assignments is listed here.

Reactions
  Trinitrotoluene => 4-Hydroxylamino-2,6-dinitrotoluene. Trinitrotoluene + 2 NADPH + 2 H+ <=> 4-Hydroxylamino-2,6-dinitrotoluene + 2 NADP+ + H2O (R08014, EC 1.-.-.-). Catalysed by N-ethylmaleimide reductase: sye4 (KAN5_09180).
  Trinitrotoluene => 4-Hydroxylamino-2,6-dinitrotoluene. Trinitrotoluene + 2 NADH + 2 H+ <=> 4-Hydroxylamino-2,6-dinitrotoluene + 2 NAD+ + H2O (R08017, EC 1.-.-.-). Catalysed by N-ethylmaleimide reductase: sye4.
  Trinitrotoluene => 2-Hydroxylamino-4,6-dinitrotoluene. Trinitrotoluene + 2 NADH + 2 H+ <=> 2-Hydroxylamino-4,6-dinitrotoluene + 2 NAD+ + H2O (R08042, EC 1.-.-.-). Catalysed by N-ethylmaleimide reductase: sye4.

Name of this pathway: Nitrotoluene degradation - Pseudoalteromonas sp. KAN5
KEGG pathway pska00633
Class: Metabolism > Xenobiotics biodegradation and metabolism
